Starch and sucrose metabolism in an organism or community that the file does not name
Subsystem of AA4 (Toepfer-Lab/C7-maize-syncom), a genome-scale metabolic model of an organism or community that the file does not name. It holds 13 reactions and 9 genes.
The model file names no subsystems; reactions are grouped by the subsystem or pathway that their identifiers have in BiGG, VMH, KEGG or MetaCyc, so a group may be only a fragment of its pathway.

1. 6PHBG_2
   Cellobiose 6 phosphate C12H21O14P + H2O -> D-Glucose 6-phosphate + D-Glucose + 2 H+  (cytosol)
   Genes: WP_079232029.1

2. Beta-fructofuranosidase (FFSD1r)
   H2O + Alpha,alpha'-Trehalose 6-phosphate <-> D-Fructose + D-Glucose 6-phosphate  (cytosol)
   Genes: WP_079231548.1
   MetaNetX MNXR99591

3. Maltose 6  phosphate glucosidase (MAL6PG), EC 3.2.1.122
   H2O + Maltose 6'-phosphate <-> D-Glucose 6-phosphate + D-Glucose  (cytosol)
   Genes: WP_014171173.1 or WP_079232029.1
   Rhea 20421, 20422; KEGG R00838, R06115; MetaNetX MNXR101336

4. Beta-glucosidase (BGLA), EC 3.2.1.21, 3.2.1.74
   Cellobiose + H2O <-> 2 D-Glucose  (cytosol)
   Genes: WP_020882721.1 or WP_079231133.1
   KEGG R00306, R06104; MetaNetX MNXR96241

5. Glycogen synthase  ADPGlc   4 units (GLCS3_1)
   4 ADPglucose -> 4 ADP + Glycogen 4 units linear glucan + 4 H+  (cytosol)

6. 1 4 alpha glucan branching enzyme  glyg4n   bglyg4n (GLBRAN3)
   Glycogen 4 units linear glucan -> Branching glycogen 4 units  (cytosol)

7. Glycogen debranching enzyme  bglyg4n   glyg4n (GLDBRAN3)
   Branching glycogen 4 units -> Glycogen 4 units linear glucan  (cytosol)
   Genes: WP_049022553.1

8. Isoamylase (ISOAML)
   Branching glycogen 4 units + H2O -> Maltotetraose  (cytosol)
   Genes: WP_049022553.1

9. RXN-12960 (MAK)
   ATP + Maltose <-> ADP + H+ + Alpha-maltose 1-phosphate  (cytosol)
   Genes: WP_079231049.1

10. Maltosyltransferase  4 units specific (MALTT)
   2 Alpha-maltose 1-phosphate -> Glycogen 4 units linear glucan + 2 Phosphate  (cytosol)

11. Maltose phosphorylase (MPL), EC 2.4.1.8
   Maltose + Phosphate -> Beta D Glucose 1 phosphate + D-Glucose  (cytosol)
   Genes: WP_079230936.1
   Rhea 21116, 21117; KEGG R01555, R06040; MetaNetX MNXR101717

12. PGMT_2
   Beta D Glucose 1 phosphate -> D-Glucose 6-phosphate  (cytosol)

13. MNXR86162 (PEPA)
   Maltose + Phosphate -> H2O + Maltose 6'-phosphate  (cytosol)
   Genes: WP_025202907.1

Genes: WP_079232029.1, WP_020882721.1, WP_079231133.1, WP_079231548.1, WP_049022553.1, WP_079231049.1, WP_014171173.1, WP_079230936.1, WP_025202907.1